1362_or_mb1_mdr_rdr_dp_mb2_lib_bz_fix (JorgeAEP/JorgeEspejel_MasterThesis): Anaplerotic Reactions
Organism: an organism or community that the file does not name
8 reactions and 8 genes.
The model file names no subsystems; reactions are grouped by the subsystem or pathway that their identifiers have in BiGG, VMH, KEGG or MetaCyc, so a group may be only a fragment of its pathway.

reaction | equation | compartment | EC | gene rule | PMID
Isocitrate lyase | Isocitrate => Glyoxylate + Succinate | cytosol | 4.1.3.1 | EBJKAJ_01123 | -
Malate synthase | Acetyl-CoA + Glyoxylate + H2O => CoA + H+ + L-Malate | cytosol | 2.3.3.9 | EBJKAJ_01124 | -
Malic enzyme (NAD) | L-Malate + NAD+ => CO2 + NADH + Pyruvate | cytosol | 1.1.1.38, 1.1.1.39 | EBJKAJ_00902 | -
Malic enzyme (NADP) | L-Malate + NADP+ => CO2 + NADPH + Pyruvate | cytosol | 1.1.1.40 | EBJKAJ_00902 | -
Inorganic diphosphatase | H2O + Diphosphate => H+ + 2 Phosphate | cytosol | 3.6.1.1 | EBJKAJ_00072 or EBJKAJ_00653 or EBJKAJ_02534 | -
Inorganic triphosphatase | H2O + Inorganic triphosphate => H+ + Phosphate + Diphosphate | cytosol | 3.6.1.25 | EBJKAJ_00072 or EBJKAJ_02534 | -
Phosphoenolpyruvate carboxylase | CO2 + H2O + Phosphoenolpyruvate => H+ + Oxaloacetate + Phosphate | cytosol | 4.1.1.31 | EBJKAJ_00927 | -
Phosphoenolpyruvate carboxykinase | ATP + Oxaloacetate => ADP + CO2 + Phosphoenolpyruvate | cytosol | 4.1.1.49 | EBJKAJ_00481 | -